Pathway: Biosynthesis of secondary metabolites - Tardiphaga sp. vice154 (part 2 of 2)
KEGG pathway tarv01110
Organism: Tardiphaga sp. vice154 (Prokaryotes > Bacteria > Alphaproteobacteria > Tardiphaga)
The steps and any description are KEGG's general ones. This genome's genes are matched to them by orthology.
Only part of this genome's gene assignments is listed here.

[Further reactions]
1'-Hydroxy-1',2'-dihydro-beta,psi-caroten-4'-one <=> Thiothece-474. 1'-Hydroxy-1',2'-dihydro-beta,psi-caroten-4'-one + S-Adenosyl-L-methionine <=> Thiothece-474 + S-Adenosyl-L-homocysteine (R12753, EC 2.1.1.210). Catalysed by demethylspheroidene O-methyltransferase: FIU28_05945.
L-Histidine => Hercynine. L-Histidine + 3 S-Adenosyl-L-methionine + H+ <=> Hercynine + 3 S-Adenosyl-L-homocysteine (R01169, EC 2.1.1.44). Catalysed by L-histidine Nalpha-methyltransferase: egtD (FIU28_10340).
Acyl-carrier protein + Malonyl-CoA <=> Malonyl-[acyl-carrier protein]. Malonyl-CoA + Acyl-carrier protein <=> CoA + Malonyl-[acyl-carrier protein] (R01626, EC 2.3.1.39). Catalysed by [acyl-carrier-protein] S-malonyltransferase: fabD (FIU28_13170).
Acetyl-CoA <=> Malonyl-CoA. ATP + Acetyl-CoA + HCO3- <=> ADP + Orthophosphate + Malonyl-CoA (R00742, EC 6.4.1.2). Catalysed by acetyl-CoA carboxylase, biotin carboxylase subunit: accC (FIU28_13595); acetyl-CoA carboxylase biotin carboxyl carrier protein: accB (FIU28_13600).
Acetaldehyde <=> Acetate. Acetaldehyde + NAD+ + H2O <=> Acetate + NADH + H+ (R00710, EC 1.2.1.3). Catalysed by aldehyde dehydrogenase (NAD+): FIU28_18135.
Malonyl-CoA <=> Dodecanoyl-[acyl-carrier protein]. Malonyl-CoA + Acetyl-CoA <=> Dodecanoyl-[acyl-carrier protein] (R11671). Catalysed by 3-oxoacyl-[acyl-carrier protein] reductase: FIU28_06210; enoyl-[acyl-carrier protein] reductase I: fabI (FIU28_00705), fabI (FIU28_22265); [acyl-carrier-protein] S-malonyltransferase: fabD.
Pyruvate <=> Phosphoenolpyruvate. ATP + Pyruvate <=> ADP + Phosphoenolpyruvate (R00200, EC 2.7.1.40). Catalysed by pyruvate kinase: pyk (FIU28_08220).
Pyruvate <=> Acetyl-CoA. Pyruvate + CoA + NAD+ <=> Acetyl-CoA + CO2 + NADH + H+ (R00209, EC 1.2.1.104). Catalysed by pyruvate dehydrogenase E1 component subunit alpha: pdhA (FIU28_12915).
Sinapyl alcohol <=> Syringyl lignin (R03919, EC 1.11.1.21). Catalysed by catalase-peroxidase: katG (FIU28_00715).
Coniferyl alcohol <=> Guaiacyl lignin (R02596, EC 1.11.1.21). Catalysed by catalase-peroxidase: katG.
4-Coumaryl alcohol <=> p-Hydroxyphenyl lignin (R04007, EC 1.11.1.21). Catalysed by catalase-peroxidase: katG.
Chloroxanthin <=> 3,4-Dihydrospheroidene. Chloroxanthin + S-Adenosyl-L-methionine <=> 3,4-Dihydrospheroidene + S-Adenosyl-L-homocysteine (R07533, EC 2.1.1.210). Catalysed by demethylspheroidene O-methyltransferase: FIU28_05945.
Chloroxanthin <=> Demethylspheroidene (R07534, EC 1.3.99.27). Catalysed by 1-hydroxycarotenoid 3,4-desaturase: crtI.
Demethylspheroidene <=> Spheroidene. Demethylspheroidene + S-Adenosyl-L-methionine <=> Spheroidene + S-Adenosyl-L-homocysteine (R07535, EC 2.1.1.210). Catalysed by demethylspheroidene O-methyltransferase: FIU28_05945.
Dimethylallyl diphosphate <=> tRNA containing 6-isopentenyladenosine. Dimethylallyl diphosphate + tRNA adenine <=> Diphosphate + tRNA containing 6-isopentenyladenosine (R01122, EC 2.5.1.75). Catalysed by tRNA dimethylallyltransferase: miaA (FIU28_20040).
Dimethylallyl diphosphate <=> 1-Hydroxy-2-methyl-2-butenyl 4-diphosphate. Dimethylallyl diphosphate + 2 Oxidized ferredoxin + H2O <=> 1-Hydroxy-2-methyl-2-butenyl 4-diphosphate + 2 Reduced ferredoxin + 2 H+ (R08210, EC 1.17.7.4). Catalysed by 4-hydroxy-3-methylbut-2-en-1-yl diphosphate reductase: ispH.
Menaquinone <=> Menaquinol. Menaquinone + H+ + NADH <=> Menaquinol + NAD+ (R02964, EC 1.6.5.2). Catalysed by NAD(P)H dehydrogenase (quinone): wrbA (FIU28_22700).
Phylloquinol <=> Phylloquinone. Phylloquinone + NADH + H+ <=> Phylloquinol + NAD+ (R03816, EC 1.6.5.2). Catalysed by NAD(P)H dehydrogenase (quinone): wrbA.
2-Oxoglutarate <=> Succinyl-CoA. 2-Oxoglutarate + CoA + NAD+ <=> Succinyl-CoA + CO2 + NADH + H+ (R08549, EC 1.2.1.105). Catalysed by 2-oxoglutarate dehydrogenase E2 component (dihydrolipoamide succinyltransferase): odhB (FIU28_01865).
L-Glutamate <=> 2-Oxoglutarate. 2 L-Glutamate + NADP+ <=> L-Glutamine + 2-Oxoglutarate + NADPH + H+ (R00114, EC 1.4.1.13). Catalysed by glutamate synthase (NADPH) large chain: gltB (FIU28_04340).
N-Acetyl-L-glutamate <=> N-Acetyl-L-glutamate 5-phosphate. ATP + N-Acetyl-L-glutamate <=> ADP + N-Acetyl-L-glutamate 5-phosphate (R02649, EC 2.7.2.8). Catalysed by acetylglutamate kinase: argB (FIU28_23755).
Uroporphyrinogen I <=> Coproporphyrinogen I. Uroporphyrinogen I <=> Coproporphyrinogen I + 4 CO2 (R04972, EC 4.1.1.37). Catalysed by uroporphyrinogen decarboxylase: FIU28_06575.
Protoporphyrin <=> Magnesium protoporphyrin. ATP + Protoporphyrin + Magnesium cation + H2O <=> ADP + Orthophosphate + Magnesium protoporphyrin + 2 H+ (R03877, EC 6.6.1.1). Catalysed by magnesium chelatase subunit I: bchI (FIU28_05900).
Magnesium protoporphyrin monomethyl ester <=> 13(1)-Hydroxy-magnesium-protoporphyrin IX 13-monomethyl ester. Magnesium protoporphyrin monomethyl ester + NADPH + H+ + Oxygen <=> 13(1)-Hydroxy-magnesium-protoporphyrin IX 13-monomethyl ester + NADP+ + H2O (R06265, EC 1.14.13.81). Catalysed by magnesium-protoporphyrin IX monomethyl ester (oxidative) cyclase: acsF (FIU28_06095).
13(1)-Hydroxy-magnesium-protoporphyrin IX 13-monomethyl ester <=> 13(1)-Oxo-magnesium-protoporphyrin IX 13-monomethyl ester. 13(1)-Hydroxy-magnesium-protoporphyrin IX 13-monomethyl ester + NADPH + H+ + Oxygen <=> 13(1)-Oxo-magnesium-protoporphyrin IX 13-monomethyl ester + NADP+ + 2 H2O (R06266, EC 1.14.13.81). Catalysed by magnesium-protoporphyrin IX monomethyl ester (oxidative) cyclase: acsF.
13(1)-Oxo-magnesium-protoporphyrin IX 13-monomethyl ester <=> Divinylprotochlorophyllide. 13(1)-Oxo-magnesium-protoporphyrin IX 13-monomethyl ester + NADPH + H+ + Oxygen <=> Divinylprotochlorophyllide + NADP+ + 2 H2O (R06267, EC 1.14.13.81). Catalysed by magnesium-protoporphyrin IX monomethyl ester (oxidative) cyclase: acsF.
Heme <=> Heme O. Heme + H2O + trans,trans-Farnesyl diphosphate <=> Heme O + Diphosphate (R07411, EC 2.5.1.141). Catalysed by heme o synthase: FIU28_02900.
Heme O <=> Heme A. Heme O + H2O + 2 Acceptor <=> Heme A + 2 Reduced acceptor (R07412, EC 1.17.99.9). Catalysed by heme a synthase: FIU28_12285.
3-Phospho-D-glycerate <=> 3-Phosphonooxypyruvate. 3-Phospho-D-glycerate + NAD+ <=> 3-Phosphonooxypyruvate + NADH + H+ (R01513, EC 1.1.1.95). Catalysed by D-3-phosphoglycerate dehydrogenase / 2-oxoglutarate reductase: FIU28_14315.
L-Serine <=> O-Phospho-L-serine. O-Phospho-L-serine + H2O <=> L-Serine + Orthophosphate (R00582, EC 3.1.3.3). Catalysed by phosphoserine phosphatase: serB (FIU28_20045).
L-Cystathionine <=> L-Homocysteine. L-Cystathionine + H2O <=> L-Homocysteine + Ammonia + Pyruvate (R01286, EC 4.4.1.13). Catalysed by cysteine-S-conjugate beta-lyase: metC (FIU28_14755).
L-Homocysteine <=> L-Methionine. 5-Methyltetrahydrofolate + L-Homocysteine <=> Tetrahydrofolate + L-Methionine (R00946, EC 2.1.1.13). Catalysed by 5-methyltetrahydrofolate--homocysteine methyltransferase: metH (FIU28_21970).
2-(2'-Methylthio)ethylmalic acid <=> 3-(2'-Methylthio)ethylmalic acid (R08620, EC 4.2.1.170). Catalysed by 3-isopropylmalate/(R)-2-methylmalate dehydratase large subunit: leuC.
Ammonia <=> L-Glutamine. L-Glutamine + H2O <=> L-Glutamate + Ammonia (R00256, EC 3.5.1.2, 6.3.5.5). Catalysed by carbamoyl-phosphate synthase large subunit: carB; carbamoyl-phosphate synthase small subunit: carA; phosphoribosylformylglycinamidine synthase subunit PurQ / glutaminase: purQ (FIU28_10280).
Links D-Glyceraldehyde and D-Glycerate. D-Glyceraldehyde + NAD+ + H2O <=> D-Glycerate + NADH + H+ (R01752, EC 1.2.1.3). Catalysed by aldehyde dehydrogenase (NAD+): FIU28_18135.
CDP-diacylglycerol <=> Phosphatidylserine. CDP-diacylglycerol + L-Serine <=> CMP + Phosphatidylserine (R01800, EC 2.7.8.8). Catalysed by CDP-diacylglycerol---serine O-phosphatidyltransferase: pssA (FIU28_11640).
Phosphatidylethanolamine <=> Phosphatidyl-N-methylethanolamine. S-Adenosyl-L-methionine + Phosphatidylethanolamine <=> S-Adenosyl-L-homocysteine + Phosphatidyl-N-methylethanolamine (R02056, EC 2.1.1.17). Catalysed by phosphatidylethanolamine/phosphatidyl-N-methylethanolamine N-methyltransferase: FIU28_01630, FIU28_05690.
Phosphatidyl-N-methylethanolamine <=> Phosphatidyl-N-dimethylethanolamine. S-Adenosyl-L-methionine + Phosphatidyl-N-methylethanolamine <=> S-Adenosyl-L-homocysteine + Phosphatidyl-N-dimethylethanolamine (R03424, EC 2.1.1.71). Catalysed by phosphatidylethanolamine/phosphatidyl-N-methylethanolamine N-methyltransferase: FIU28_01630, FIU28_05690.
Phosphatidyl-N-dimethylethanolamine <=> Phosphatidylcholine. S-Adenosyl-L-methionine + Phosphatidyl-N-dimethylethanolamine <=> S-Adenosyl-L-homocysteine + Phosphatidylcholine (R01320, EC 2.1.1.71). Catalysed by phosphatidylethanolamine/phosphatidyl-N-methylethanolamine N-methyltransferase: FIU28_01630, FIU28_05690.
L-Ornithine <=> L-Glutamate 5-semialdehyde. L-Ornithine + 2-Oxoglutarate <=> L-Glutamate 5-semialdehyde + L-Glutamate (R00667, EC 2.6.1.13). Catalysed by ornithine--oxo-acid transaminase: hpnO (FIU28_10125).
N-Acetyl-L-glutamate 5-semialdehyde <=> N-Acetyl-L-glutamate 5-phosphate. N-Acetyl-L-glutamate 5-semialdehyde + Orthophosphate + NADP+ <=> N-Acetyl-L-glutamate 5-phosphate + NADPH + H+ (R03443, EC 1.2.1.38). Catalysed by N-acetyl-gamma-glutamyl-phosphate reductase: argC (FIU28_13895).
sn-Glycerol 3-phosphate <=> 1-Acyl-sn-glycerol 3-phosphate. Acyl phosphate + sn-Glycerol 3-phosphate <=> 1-Acyl-sn-glycerol 3-phosphate + Orthophosphate (R12241, EC 2.3.1.275). Catalysed by acyl phosphate:glycerol-3-phosphate acyltransferase: plsY (FIU28_15750).
2-Polyprenyl-6-methoxy-1,4-benzoquinone <=> 2-Polyprenyl-3-methyl-6-methoxy-1,4-benzoquinone. 2-Polyprenyl-6-methoxy-1,4-benzoquinone + S-Adenosyl-L-methionine <=> 2-Polyprenyl-3-methyl-6-methoxy-1,4-benzoquinone + S-Adenosyl-L-homocysteine (R08774). Catalysed by demethylmenaquinone methyltransferase / 2-methoxy-6-polyprenyl-1,4-benzoquinol methylase: ubiE.
D-Fructose 1,6-bisphosphate <=> Glycerone phosphate + D-Glyceraldehyde 3-phosphate (R01068, EC 4.1.2.13). Catalysed by fructose-bisphosphate aldolase, class I: FIU28_21480.
D-Glyceraldehyde 3-phosphate <=> 3-Phospho-D-glyceroyl phosphate. D-Glyceraldehyde 3-phosphate + Orthophosphate + NAD+ <=> 3-Phospho-D-glyceroyl phosphate + NADH + H+ (R01061, EC 1.2.1.12). Catalysed by glyceraldehyde 3-phosphate dehydrogenase (phosphorylating): gap (FIU28_21450).
D-Glyceraldehyde 3-phosphate + D-Fructose 6-phosphate <=> D-Erythrose 4-phosphate + D-Xylulose 5-phosphate. D-Fructose 6-phosphate + D-Glyceraldehyde 3-phosphate <=> D-Erythrose 4-phosphate + D-Xylulose 5-phosphate (R01067, EC 2.2.1.1). Catalysed by transketolase: tkt (FIU28_21445).
D-Glyceraldehyde 3-phosphate + Sedoheptulose 7-phosphate <=> D-Xylulose 5-phosphate + D-Ribose 5-phosphate. Sedoheptulose 7-phosphate + D-Glyceraldehyde 3-phosphate <=> D-Ribose 5-phosphate + D-Xylulose 5-phosphate (R01641, EC 2.2.1.1). Catalysed by transketolase: tkt.
D-Ribose 5-phosphate <=> D-Ribulose 5-phosphate (R01056, EC 5.3.1.6). Catalysed by ribose 5-phosphate isomerase A: rpiA (FIU28_11500).
D-Fructose 6-phosphate <=> D-Fructose 1,6-bisphosphate. D-Fructose 1,6-bisphosphate + H2O <=> D-Fructose 6-phosphate + Orthophosphate (R00762, EC 3.1.3.11). Catalysed by fructose-1,6-bisphosphatase II / sedoheptulose-1,7-bisphosphatase: glpX (FIU28_13940).
2-Oxoadipate <=> Glutaryl-CoA. 2-Oxoadipate + CoA + NAD+ <=> Glutaryl-CoA + CO2 + NADH + H+ (R01933, EC 1.2.1.-). Catalysed by 2-oxoglutarate dehydrogenase E2 component (dihydrolipoamide succinyltransferase): odhB.
L-Arginine <=> Urea + L-Ornithine. L-Arginine + H2O <=> L-Ornithine + Urea (R00551, EC 3.5.3.1). Catalysed by arginase: rocF (FIU28_06670).
Urea-1-carboxylate <=> CO2. Urea-1-carboxylate + H2O <=> 2 CO2 + 2 Ammonia (R00005, EC 3.5.1.54). Catalysed by allophanate hydrolase: atzF (FIU28_07795).
Propanoyl-CoA <=> (S)-Methylmalonyl-CoA. ATP + Propanoyl-CoA + HCO3- <=> ADP + Orthophosphate + (S)-Methylmalonyl-CoA (R01859, EC 6.4.1.3). Catalysed by propionyl-CoA carboxylase beta subunit: FIU28_16190.
(S)-Malate <=> Fumarate. (S)-Malate <=> Fumarate + H2O (R01082, EC 4.2.1.2). Catalysed by fumarate hydratase, class II: fumC (FIU28_09540).
D-Glucono-1,5-lactone 6-phosphate <=> 6-Phospho-D-gluconate. D-Glucono-1,5-lactone 6-phosphate + H2O <=> 6-Phospho-D-gluconate (R02035, EC 3.1.1.31). Catalysed by 6-phosphogluconolactonase: pgl (FIU28_08715).
6-Phospho-D-gluconate <=> D-Ribulose 5-phosphate. 6-Phospho-D-gluconate + NADP+ <=> D-Ribulose 5-phosphate + CO2 + NADPH + H+ (R01528, EC 1.1.1.44). Catalysed by 6-phosphogluconate dehydrogenase: gnd (FIU28_08725).
6-Phospho-D-gluconate <=> D-Ribulose 5-phosphate. 6-Phospho-D-gluconate + NAD+ <=> D-Ribulose 5-phosphate + CO2 + NADH + H+ (R10221, EC 1.1.1.343). Catalysed by 6-phosphogluconate dehydrogenase: gnd.
D-Glucose 6-phosphate <=> D-Glucose. ATP + D-Glucose <=> ADP + D-Glucose 6-phosphate (R00299, EC 2.7.1.2). Catalysed by glucokinase: glk (FIU28_00505).
Starch <=> D-Glucose 1-phosphate. Starch + Orthophosphate <=> Amylose + D-Glucose 1-phosphate (R02111, EC 2.4.1.1). Catalysed by 4-alpha-glucanotransferase: malQ (FIU28_08695).
1-Hydroxy-1,2-dihydrolycopene <=> 3,4-Dihydroanhydrorhodovibrin. 1-Hydroxy-1,2-dihydrolycopene + S-Adenosyl-L-methionine <=> 3,4-Dihydroanhydrorhodovibrin + S-Adenosyl-L-homocysteine (R07527, EC 2.1.1.210). Catalysed by demethylspheroidene O-methyltransferase: FIU28_05945.
3',4'-Dihydrorhodovibrin <=> 3,4,3',4'-Tetrahydrospirilloxanthin. 3',4'-Dihydrorhodovibrin + S-Adenosyl-L-methionine <=> 3,4,3',4'-Tetrahydrospirilloxanthin + S-Adenosyl-L-homocysteine (R07529, EC 2.1.1.210). Catalysed by demethylspheroidene O-methyltransferase: FIU28_05945.
L-Homoserine <=> O-Succinyl-L-homoserine. Succinyl-CoA + L-Homoserine <=> CoA + O-Succinyl-L-homoserine (R01777, EC 2.3.1.46). Catalysed by homoserine O-acetyltransferase/O-succinyltransferase: FIU28_03975.
Succinate <=> Succinyl-CoA. ATP + Succinate + CoA <=> ADP + Orthophosphate + Succinyl-CoA (R00405, EC 6.2.1.5). Catalysed by succinyl-CoA synthetase alpha subunit: sucD (FIU28_01900); succinyl-CoA synthetase beta subunit: sucC (FIU28_01905).
Succinate <=> Fumarate. Quinone + Succinate <=> Hydroquinone + Fumarate (R02164, EC 1.3.5.1). Catalysed by succinate dehydrogenase cytochrome b subunit: sdhC (FIU28_02225); succinate dehydrogenase membrane anchor subunit: sdhD (FIU28_02230); succinate dehydrogenase flavoprotein subunit: frdA (FIU28_11175); succinate dehydrogenase iron-sulfur subunit: FIU28_11180; succinate dehydrogenase subunit D: frdD (FIU28_11190).
Aminofructose 6-phosphate <=> Iminoerythrose 4-phosphate. Aminofructose 6-phosphate + D-Ribose 5-phosphate <=> Iminoerythrose 4-phosphate + Sedoheptulose 7-phosphate (R06590, EC 2.2.1.1). Catalysed by transketolase: tkt.
IMP <=> 1-(5'-Phosphoribosyl)-5-formamido-4-imidazolecarboxamide. IMP + H2O <=> 1-(5'-Phosphoribosyl)-5-formamido-4-imidazolecarboxamide (R01127, EC 3.5.4.10). Catalysed by phosphoribosylaminoimidazolecarboxamide formyltransferase / IMP cyclohydrolase: purH (FIU28_01190).
IMP <=> Xanthosine 5'-phosphate. IMP + NAD+ + H2O <=> Xanthosine 5'-phosphate + NADH + H+ (R01130, EC 1.1.1.205). Catalysed by IMP dehydrogenase: guaB (FIU28_12055).
Xanthosine 5'-phosphate <=> Xanthosine. Xanthosine 5'-phosphate + H2O <=> Xanthosine + Orthophosphate (R02719, EC 3.1.3.5). Catalysed by 5'-nucleotidase: FIU28_06805; 5'/3'-nucleotidase: surE (FIU28_15365).
Sulfate <=> Adenylyl sulfate. ATP + Sulfate <=> Diphosphate + Adenylyl sulfate (R00529, EC 2.7.7.4). Catalysed by bifunctional enzyme CysN/CysC: cysC (FIU28_14210).
L-Asparagine <=> L-Aspartate. ATP + L-Aspartate + L-Glutamine + H2O <=> AMP + Diphosphate + L-Asparagine + L-Glutamate (R00578, EC 6.3.5.4). Catalysed by asparagine synthase (glutamine-hydrolysing): asnB (FIU28_02615), asnB (FIU28_18990).
beta-D-Glucose <=> beta-D-Glucose 6-phosphate. ATP + beta-D-Glucose <=> ADP + beta-D-Glucose 6-phosphate (R01600, EC 2.7.1.2). Catalysed by glucokinase: glk.
alpha-D-Glucose <=> alpha-D-Glucose 6-phosphate. ATP + alpha-D-Glucose <=> ADP + alpha-D-Glucose 6-phosphate (R01786, EC 2.7.1.2). Catalysed by glucokinase: glk.
5-Phosphoribosylamine <=> 5'-Phosphoribosylglycinamide. ATP + 5-Phosphoribosylamine + Glycine <=> ADP + Orthophosphate + 5'-Phosphoribosylglycinamide (R04144, EC 6.3.4.13). Catalysed by phosphoribosylamine---glycine ligase: purD (FIU28_20965).
5'-Phosphoribosyl-N-formylglycinamide <=> 2-(Formamido)-N1-(5'-phosphoribosyl)acetamidine. ATP + 5'-Phosphoribosyl-N-formylglycinamide + L-Glutamine + H2O <=> ADP + Orthophosphate + 2-(Formamido)-N1-(5'-phosphoribosyl)acetamidine + L-Glutamate (R04463, EC 6.3.5.3). Catalysed by phosphoribosylformylglycinamidine synthase subunit PurS: purS (FIU28_10275); phosphoribosylformylglycinamidine synthase subunit PurQ / glutaminase: purQ; phosphoribosylformylglycinamidine synthase subunit PurL: purL (FIU28_10320).
Aminoimidazole ribotide <=> 5-Carboxyamino-1-(5-phospho-D-ribosyl)imidazole. ATP + Aminoimidazole ribotide + HCO3- <=> ADP + Orthophosphate + 5-Carboxyamino-1-(5-phospho-D-ribosyl)imidazole (R07404, EC 6.3.4.18). Catalysed by 5-(carboxyamino)imidazole ribonucleotide synthase: FIU28_22490.
5-Carboxyamino-1-(5-phospho-D-ribosyl)imidazole <=> 1-(5-Phospho-D-ribosyl)-5-amino-4-imidazolecarboxylate (R07405, EC 5.4.99.18). Catalysed by 5-(carboxyamino)imidazole ribonucleotide mutase: purE (FIU28_22485).
1-(5-Phospho-D-ribosyl)-5-amino-4-imidazolecarboxylate <=> 1-(5'-Phosphoribosyl)-5-amino-4-(N-succinocarboxamide)-imidazole. ATP + 1-(5-Phospho-D-ribosyl)-5-amino-4-imidazolecarboxylate + L-Aspartate <=> ADP + Orthophosphate + 1-(5'-Phosphoribosyl)-5-amino-4-(N-succinocarboxamide)-imidazole (R04591, EC 6.3.2.6). Catalysed by phosphoribosylaminoimidazole-succinocarboxamide synthase: FIU28_00490.
1-(5'-Phosphoribosyl)-5-amino-4-(N-succinocarboxamide)-imidazole <=> 1-(5'-Phosphoribosyl)-5-amino-4-imidazolecarboxamide. 1-(5'-Phosphoribosyl)-5-amino-4-(N-succinocarboxamide)-imidazole <=> Fumarate + 1-(5'-Phosphoribosyl)-5-amino-4-imidazolecarboxamide (R04559, EC 4.3.2.2). Catalysed by adenylosuccinate lyase: FIU28_10400.
1-(5'-Phosphoribosyl)-5-amino-4-imidazolecarboxamide <=> 1-(5'-Phosphoribosyl)-5-formamido-4-imidazolecarboxamide. 10-Formyltetrahydrofolate + 1-(5'-Phosphoribosyl)-5-amino-4-imidazolecarboxamide <=> Tetrahydrofolate + 1-(5'-Phosphoribosyl)-5-formamido-4-imidazolecarboxamide (R04560, EC 2.1.2.3). Catalysed by phosphoribosylaminoimidazolecarboxamide formyltransferase / IMP cyclohydrolase: purH.
2-Octaprenyl-6-methoxy-1,4-benzoquinone <=> 2-Octaprenyl-3-methyl-6-methoxy-1,4-benzoquinone. 2-Octaprenyl-6-methoxy-1,4-benzoquinone + S-Adenosyl-L-methionine <=> 2-Octaprenyl-3-methyl-6-methoxy-1,4-benzoquinone + S-Adenosyl-L-homocysteine (R04990). Catalysed by demethylmenaquinone methyltransferase / 2-methoxy-6-polyprenyl-1,4-benzoquinol methylase: ubiE.
2-Octaprenyl-3-methyl-5-hydroxy-6-methoxy-1,4-benzoquinone <=> Ubiquinone-8. 2-Octaprenyl-3-methyl-5-hydroxy-6-methoxy-1,4-benzoquinone + S-Adenosyl-L-methionine <=> Ubiquinone-8 + S-Adenosyl-L-homocysteine (R05614, EC 2.1.1.64). Catalysed by 2-polyprenyl-6-hydroxyphenyl methylase / 3-demethylubiquinone-9 3-methyltransferase: ubiG.
Chlorophyllide <=> Chlorophyll a. Chlorophyllide + Phytyl diphosphate <=> Chlorophyll a + Diphosphate (R06284, EC 2.5.1.62). Catalysed by chlorophyll/bacteriochlorophyll a synthase: chlG (FIU28_06000).
Chlorophyllide b <=> Chlorophyll b. Chlorophyllide b + Phytyl diphosphate <=> Chlorophyll b + Diphosphate (R09067, EC 2.5.1.62). Catalysed by chlorophyll/bacteriochlorophyll a synthase: chlG.
Chlorophyllide <=> 3-Vinylbacteriochlorophyllide a. Chlorophyllide + 2 Reduced ferredoxin + ATP + H2O + 2 H+ <=> 3-Vinylbacteriochlorophyllide a + 2 Oxidized ferredoxin + ADP + Orthophosphate (R09053, EC 1.3.7.15). Catalysed by 3,8-divinyl chlorophyllide a/chlorophyllide a reductase subunit Y: bchY (FIU28_05960); 3,8-divinyl chlorophyllide a/chlorophyllide a reductase subunit Z: bchZ (FIU28_05965).
3-Vinylbacteriochlorophyllide a <=> 3-Hydroxyethylbacteriochlorophyllide a. 3-Vinylbacteriochlorophyllide a + H2O <=> 3-Hydroxyethylbacteriochlorophyllide a (R09054, EC 4.2.1.165). Catalysed by 3-vinyl bacteriochlorophyllide hydratase: bchF (FIU28_06040).
3-Hydroxyethylbacteriochlorophyllide a <=> Bacteriochlorophyllide a. 3-Hydroxyethylbacteriochlorophyllide a + NAD+ <=> Bacteriochlorophyllide a + NADH + H+ (R09055, EC 1.1.1.396). Catalysed by bacteriochlorophyllide a dehydrogenase: bchC (FIU28_05950).
Bacteriochlorophyllide a <=> Geranylgeranyl bacteriochlorophyllide a. Geranylgeranyl diphosphate + Bacteriochlorophyllide a <=> Geranylgeranyl bacteriochlorophyllide a + Diphosphate (R11514, EC 2.5.1.133). Catalysed by chlorophyll/bacteriochlorophyll a synthase: chlG.
Chlorophyllide <=> 3-Hydroxyethylchlorophyllide a. Chlorophyllide + H2O <=> 3-Hydroxyethylchlorophyllide a (R09059, EC 4.2.1.165). Catalysed by 3-vinyl bacteriochlorophyllide hydratase: bchF.
3-Hydroxyethylchlorophyllide a <=> 3-Hydroxyethylbacteriochlorophyllide a. 3-Hydroxyethylchlorophyllide a + 2 Reduced ferredoxin + ATP + H2O + 2 H+ <=> 3-Hydroxyethylbacteriochlorophyllide a + 2 Oxidized ferredoxin + ADP + Orthophosphate (R09060, EC 1.3.7.15). Catalysed by 3,8-divinyl chlorophyllide a/chlorophyllide a reductase subunit Y: bchY; 3,8-divinyl chlorophyllide a/chlorophyllide a reductase subunit Z: bchZ.
Diplopterol <=> Squalene. Squalene + H2O <=> Diplopterol (R07323, EC 4.2.1.129). Catalysed by squalene-hopene/tetraprenyl-beta-curcumene cyclase: shc (FIU28_10090).
alpha,alpha'-Trehalose 6-phosphate <=> alpha,alpha-Trehalose. alpha,alpha'-Trehalose 6-phosphate + H2O <=> alpha,alpha-Trehalose + Orthophosphate (R02778, EC 3.1.3.12). Catalysed by trehalose 6-phosphate phosphatase: otsB (FIU28_25970).

[Other genes on the map]
plsX (FIU28_12215): phosphate acyltransferase [K03621; EC 2.3.1.274]

[Modules complete in this genome]
Valine/isoleucine biosynthesis, pyruvate => valine / 2-oxobutanoate => isoleucine (M00019)
Cysteine biosynthesis, serine => cysteine (M00021)
Shikimate pathway, phosphoenolpyruvate + erythrose-4P => chorismate (M00022)
Histidine biosynthesis, PRPP => histidine (M00026)
Glyoxylate cycle (M00012)
Leucine biosynthesis, 2-oxoisovalerate => 2-oxoisocaproate (M00432)
dTDP-L-Rha biosynthesis, Glc-1P => dTDP-L-Rha (M00793)
Spirilloxanthin biosynthesis, bacteria, lycopene => spirilloxanthin (M01039)
